bin7.fa_assembly.RAST.mdl (vicru93/Community-scale-metabolic-modelling-in-AD): Lysine biosynthesis
Organism: an organism or community that the file does not name
11 reactions and 19 genes.
The model file names no subsystems; reactions are grouped by the subsystem or pathway that their identifiers have in BiGG, VMH, KEGG or MetaCyc, so a group may be only a fragment of its pathway.

1. LysW-gamma-L-alpha-aminoadipate 6-semialdehyde:NADP+ 6-oxidoreductase (phosphorylating) (rxn16619_c0), EC 1.2.1.-
   NADPH + H+ + C-terminal-L-glutamyl-gamma-L-alpha-aminoadipate 6-phosphate(4-) -> NADP + Phosphate + C-terminal-L-glutamyl-gamma-L-alpha-aminoadipate semialdehyde(2-)  (cytosol)
   Genes: bin7.fa_assembly.RAST.CDS.293

2. L-aspartate-4-semialdehyde hydro-lyase [adding pyruvate and cyclizing; (2S,4S)-4-hydroxy-2,3,4,5-tetrahydrodipicolinate-forming] (rxn40037_c0), EC 4.3.3.7
   Pyruvate + L-Aspartate4-semialdehyde -> H2O + H+ + (2S,4S)-4-Hydroxy-2,3,4,5-tetrahydrodipicolinate  (cytosol)
   Genes: bin7.fa_assembly.RAST.CDS.2181_mRNA and bin7.fa_assembly.RAST.CDS.2181

3. rxn03012 (rxn03012_c0), EC 3.5.99.-
   L-2-Amino-6-oxopimelate -> H2O + H+ + tetrahydrodipicolinate  (cytosol)

4. Acetyl-CoA:L-2,3,4,5-tetrahydrodipicolinate N2-acetyltransferase (rxn03030_c0), EC 2.3.1.89
   H2O + Acetyl-CoA + tetrahydrodipicolinate -> CoA + L-2-Acetamido-6-oxopimelate  (cytosol)
   Genes: bin7.fa_assembly.RAST.CDS.411 and bin7.fa_assembly.RAST.CDS.411_mRNA

5. Acetyl-L,L-diaminopimelate aminotransferase (rxn03086_c0), EC 2.6.1.-
   L-Glutamate + L-2-Acetamido-6-oxopimelate -> N-acetyl-LL-2,6-diaminopimelate + 2-Oxoglutarate  (cytosol)

6. N6-Acetyl-LL-2,6-diaminoheptanedioate amidohydrolase (rxn01972_c0), EC 3.5.1.47
   H2O + N-acetyl-LL-2,6-diaminopimelate -> Acetate + LL-2,6-Diaminopimelate  (cytosol)

7. LL-2,6-Diaminoheptanedioate 2-epimerase (rxn01974_c0), EC 5.1.1.7
   LL-2,6-Diaminopimelate <-> meso-2,6-Diaminopimelate  (cytosol)
   Genes: bin7.fa_assembly.RAST.CDS.412_mRNA and bin7.fa_assembly.RAST.CDS.412

8. UDP-N-acetylmuramoyl-L-alanyl-D-glutamate:(L)-meso-2,6-diaminoheptanedioate gamma-ligase (ADP-forming) (rxn02011_c0), EC 6.3.2.13
   ATP + meso-2,6-Diaminopimelate + UDP-N-acetylmuramoyl-L-alanyl-D-glutamate -> ADP + Phosphate + H+ + UDP-N-acetylmuramoyl-L-alanyl-D-gamma-glutamyl-meso-2-6-diaminopimelate  (cytosol)
   Genes: bin7.fa_assembly.RAST.CDS.3017 and bin7.fa_assembly.RAST.CDS.836 and bin7.fa_assembly.RAST.CDS.3017_mRNA and bin7.fa_assembly.RAST.CDS.836_mRNA

9. UDP-N-acetylmuramoyl-L-alanyl-D-glutamyl-meso-2,6-diaminoheptanedioate:D-alanyl-D-alanine ligase(ADP-forming) (rxn03164_c0), EC 6.3.2.10, 6.3.2.15
   ATP + Ala-Ala + UDP-N-acetylmuramoyl-L-alanyl-D-gamma-glutamyl-meso-2-6-diaminopimelate -> ADP + Phosphate + H+ + UDP-N-acetylmuramoyl-L-alanyl-D-glutamyl-6-carboxy-L-lysyl-D-alanyl- D-alanine  (cytosol)
   Genes: (bin7.fa_assembly.RAST.CDS.1709_mRNA and bin7.fa_assembly.RAST.CDS.1709) or (bin7.fa_assembly.RAST.CDS.2009 and bin7.fa_assembly.RAST.CDS.355_mRNA and bin7.fa_assembly.RAST.CDS.2009_mRNA and bin7.fa_assembly.RAST.CDS.355)

10. meso-2,6-diaminoheptanedioate carboxy-lyase (L-lysine-forming) (rxn00313_c0), EC 4.1.1.20
   H+ + meso-2,6-Diaminopimelate -> CO2 + L-Lysine  (cytosol)
   Genes: bin7.fa_assembly.RAST.CDS.2735 and bin7.fa_assembly.RAST.CDS.2735_mRNA

11. 2,3,4,5-Tetrahydrodipicolinate:NADP+ oxidoreductase (rxn02929_c0), EC 1.3.1.26
   NADPH + H+ + Dihydrodipicolinate -> NADP + tetrahydrodipicolinate  (cytosol)

Genes: bin7.fa_assembly.RAST.CDS.411, bin7.fa_assembly.RAST.CDS.411_mRNA, bin7.fa_assembly.RAST.CDS.412_mRNA, bin7.fa_assembly.RAST.CDS.412, bin7.fa_assembly.RAST.CDS.3017, bin7.fa_assembly.RAST.CDS.836, bin7.fa_assembly.RAST.CDS.3017_mRNA, bin7.fa_assembly.RAST.CDS.836_mRNA, bin7.fa_assembly.RAST.CDS.2735, bin7.fa_assembly.RAST.CDS.2735_mRNA, bin7.fa_assembly.RAST.CDS.1709_mRNA, bin7.fa_assembly.RAST.CDS.1709, bin7.fa_assembly.RAST.CDS.2009, bin7.fa_assembly.RAST.CDS.355_mRNA, bin7.fa_assembly.RAST.CDS.2009_mRNA, bin7.fa_assembly.RAST.CDS.355, bin7.fa_assembly.RAST.CDS.293, bin7.fa_assembly.RAST.CDS.2181_mRNA, bin7.fa_assembly.RAST.CDS.2181